Lactobacillus taiwanensis strain 107q (Tjmoutinho/Lactobacillus): Alanine, aspartate and glutamate metabolism
Organism: Lactobacillus taiwanensis
9 reactions and 8 genes.
The model file names no subsystems; reactions are grouped by the subsystem or pathway that their identifiers have in BiGG, VMH, KEGG or MetaCyc, so a group may be only a fragment of its pathway.

reaction | equation | compartment | EC | gene rule | PMID
Succinate-semialdehyde:NADP+ oxidoreductase | H2O + NADP + 4-Oxobutanoate => NADPH + Succinate + 2 H+ | cytosol | 1.2.1.16, 1.2.1.79 | 508451_._22_._peg_._1094 | -
N-Acetyl-L-aspartate amidohydrolase | H2O + N-Acetyl-L-aspartate <=> Acetate + L-Aspartate | cytosol | 3.5.1.15 | 508451_._22_._peg_._2197 | -
L-aspartate:L-glutamine amido-ligase (AMP-forming) | H2O + ATP + L-Aspartate + L-Glutamine => PPi + AMP + L-Glutamate + 2 H+ + L-Asparagine | cytosol | 6.3.5.4 | 508451_._22_._peg_._90 | -
L-Glutamate:ammonia ligase (ADP-forming) | ATP + NH3 + L-Glutamate => ADP + Phosphate + L-Glutamine + H+ | cytosol | 6.3.1.2 | 508451_._22_._peg_._1192 | -
L-Glutamine amidohydrolase | H2O + L-Glutamine => NH3 + L-Glutamate | cytosol | 3.5.1.2, 3.5.1.38, 6.3.5.4 | 508451_._22_._peg_._410 | -
L-Aspartate:2-oxoglutarate aminotransferase | 2-Oxoglutarate + L-Aspartate <=> L-Glutamate + Oxaloacetate | cytosol | 2.6.1.1 | 508451_._22_._peg_._1203 | -
L-Aspartate:ammonia ligase (AMP-forming) | ATP + NH3 + L-Aspartate => PPi + AMP + 2 H+ + L-Asparagine | cytosol | 6.3.1.1, 6.3.5.4 | 508451_._22_._peg_._254 | -
Succinate-semialdehyde:NAD+ oxidoreductase | H2O + NAD + 4-Oxobutanoate => NADH + Succinate + 2 H+ | cytosol | 1.2.1.16, 1.2.1.24 | 508451_._22_._peg_._1094 | -
Carbon-dioxide:ammonia ligase (ADP-forming,carbamate-phosphorylating) | H2O + 2 ATP + CO2 + NH3 <=> 2 ADP + Phosphate + 3 H+ + Carbamoylphosphate | cytosol | 6.3.4.16, 6.3.4.16- | 508451_._22_._peg_._1330 | -

Genes: 508451_._22_._peg_._1094, 508451_._22_._peg_._90, 508451_._22_._peg_._2197, 508451_._22_._peg_._254, 508451_._22_._peg_._1192, 508451_._22_._peg_._1330, 508451_._22_._peg_._410, 508451_._22_._peg_._1203